Homologous recombination - Mycoplasma mycoides subsp. capri LC 95010
KEGG pathway mml03440
Organism: Mycoplasma mycoides subsp. capri LC 95010 (Prokaryotes > Bacteria > Mycoplasmatota > Mycoplasma)
Derived from the reference map by orthology, which does not show that the pathway is active here.
Class: Genetic Information Processing > Replication and repair

Homologous recombination (HR) is essential for the accurate repair of DNA double-strand breaks (DSBs), potentially lethal lesions. HR takes place in the late S-G2 phase of the cell cycle and involves the generation of a single-stranded region of DNA, followed by strand invasion, formation of a Holliday junction, DNA synthesis using the intact strand as a template, branch migration and resolution. It is investigated that RecA/Rad51 family proteins play a central role. The breast cancer susceptibility protein Brca2 and the RecQ helicase BLM (Bloom syndrome mutated) are tumor suppressors that maintain genome integrity, at least in part, through HR.

Genes
ssb (MLC_0230): Single strand binding protein [K03111]
MLC_2150: Single stranded DNA binding protein (part of ICE) [K03111]
MLC_3020: Single stranded DNA binding protein (part of ICE) [K03111]
recO (MLC_4440): DNA repair protein RecO [K03584]
recR (MLC_0430): Recombination protein [K06187]
recA (MLC_3960): RecA protein (Recombinase A) [K03553]
polA (MLC_6420): DNA polymerase I [K02335; EC 2.7.7.7]
ruvA (MLC_5220): Holliday junction DNA helicase RuvA [K03550]
ruvB (MLC_5230): Holliday junction DNA helicase RuvB [K03551; EC 5.6.2.4]
recG (MLC_0210): Putative DNA recombinase RecG [K03655; EC 5.6.2.4]
MLC_2750: Conserved hypothetical protein [K03655; EC 5.6.2.4]
MLC_3560: Conserved hypothetical protein [K03655; EC 5.6.2.4]
MLC_6060: Conserved hypothetical protein [K03655; EC 5.6.2.4]
MLC_8600: Conserved hypothetical protein, putative ATP dependent DNA helicase [K03655; EC 5.6.2.4]
recD (MLC_4920): Exodeoxyribonuclease V alpha subunit [K03581; EC 3.1.11.5]
dnaE (MLC_6430): DNA polymerase III alpha subunit [K02337; EC 2.7.7.7]
polC (MLC_3370): DNA polymerase III alpha chain [K03763; EC 2.7.7.7]
dnaN (MLC_0020): DNA polymerase III, beta chain [K02338; EC 2.7.7.7]
dnaX (MLC_0440): DNA polymerase III gamma tau subunits [K02343; EC 2.7.7.7]
MLC_8420: Conserved hypothetical protein [K02340; EC 2.7.7.7]
holB (MLC_0410): DNA polymerase III delta subunit [K02341; EC 2.7.7.7]
